Cardiolipin Biosynthesis CL(i-13:0/18:2(9Z,11Z)/20:0/20:0) (SMP0242179)

Organism: Homo sapiens
Category: Metabolite Pathway / Metabolic

Summary
Cardiolipin (CL) is an important component of the inner mitochondrial membrane where it constitutes about 20% of the total lipid composition. It is essential for the optimal function of numerous enzymes that are involved in mitochondrial energy metabolism (Wikipedia). Cardiolipin biosynthesis occurs mainly in the mitochondria, but there also exists an alternative synthesis route for CDP-diacylglycerol that takes place in the endoplasmic reticulum. This second route may supplement this pathway. All membrane-localized enzymes are coloured dark green in the image. First, dihydroxyacetone phosphate (or glycerone phosphate) from glycolysis is used by the cytosolic enzyme glycerol-3-phosphate dehydrogenase [NAD(+)] to synthesize sn-glycerol 3-phosphate. Second, the mitochondrial outer membrane enzyme glycerol-3-phosphate acyltransferase esterifies an acyl-group to the sn-1 position of sn-glycerol 3-phosphate to form 1-acyl-sn-glycerol 3-phosphate (lysophosphatidic acid or LPA). Third, the enzyme 1-acyl-sn-glycerol-3-phosphate acyltransferase converts LPA into phosphatidic acid (PA or 1,2-diacyl-sn-glycerol 3-phosphate) by esterifying an acyl-group to the sn-2 position of the glycerol backbone. PA is then transferred to the inner mitochondrial membrane to continue cardiolipin synthesis. Fourth, magnesium-dependent phosphatidate cytidylyltransferase catalyzes the conversion of PA into CDP-diacylglycerol. Fifth, CDP-diacylglycerol--glycerol-3-phosphate 3-phosphatidyltransferase synthesizes phosphatidylglycerophosphate (PGP). Sixth, phosphatidylglycerophosphatase and protein-tyrosine phosphatase dephosphorylates PGP to form phosphatidylglycerol (PG). Last, cardiolipin synthase catalyzes the synthesis of cardiolipin by transferring a phosphatidyl group from a second CDP-diacylglycerol to PG. It requires a divalent metal cation cofactor.

Proteins
Glycerol-3-phosphate dehydrogenase [NAD(+)], cytoplasmic (GPD1, P21695); 1-Acyl-sn-glycerol-3-phosphate acyltransferase epsilon (AGPAT5, Q9NUQ2); Phosphatidate cytidylyltransferase 2 (CDS2, O95674); CDP-diacylglycerol--glycerol-3-phosphate 3-phosphatidyltransferase, mitochondrial (PGS1, Q32NB8); Phosphatidylglycerophosphatase and protein-tyrosine phosphatase 1 (PTPMT1, Q8WUK0); Cardiolipin synthase (CRLS1, Q9UJA2); Glycerol-3-phosphate acyltransferase

Genes in the diagram
GPAM

Metabolites
(9Z,11Z)-Octadecadienoyl-CoA; CDP-DG(20:0/20:0); CDP-DG(i-13:0/18:2(9Z,11Z)); Coenzyme A; Cytidine monophosphate; Cytidine triphosphate; Dihydroxyacetone phosphate; Glycerol 3-phosphate; Hydrogen Ion; Isotridecanoyl-CoA; LysoPA(i-13:0/0:0); NAD; NADH; PA(i-13:0/18:2(9Z,11Z)); PG(16:0/16:0); PGP(i-13:0/18:2(9Z,11Z)); Phosphate; Pyrophosphate; Water

Reactions among these elements
1. Dihydroxyacetone phosphate + NADH => Glycerol 3-phosphate + NAD; catalysed by Glycerol-3-phosphate dehydrogenase [NAD(+)], cytoplasmic (GPD1)
2. Isotridecanoyl-CoA + Glycerol 3-phosphate => Coenzyme A + LysoPA(i-13:0/0:0); catalysed by Glycerol-3-phosphate acyltransferase (GPAM)
3. LysoPA(i-13:0/0:0) + (9Z,11Z)-Octadecadienoyl-CoA => PA(i-13:0/18:2(9Z,11Z)) + Coenzyme A; catalysed by 1-Acyl-sn-glycerol-3-phosphate acyltransferase epsilon (AGPAT5)
4. Cytidine triphosphate + PA(i-13:0/18:2(9Z,11Z)) => Pyrophosphate + CDP-DG(i-13:0/18:2(9Z,11Z)); catalysed by Phosphatidate cytidylyltransferase 2 (CDS2)
5. CDP-DG(i-13:0/18:2(9Z,11Z)) + Glycerol 3-phosphate => PGP(i-13:0/18:2(9Z,11Z)) + Cytidine monophosphate; catalysed by CDP-diacylglycerol--glycerol-3-phosphate 3-phosphatidyltransferase, mitochondrial (PGS1)

References
PMID 16678169, PMID 21173190, PMID 22409430, PMID 16460752, PMID 24549054, PMID 7772607, PMID 14702039, PMID 17974005